Valine, leucine and isoleucine degradation in Emergencia timonensis SN18
Subsystem of EMBL GEMs Emergencia timonensis SN18, a genome-scale metabolic model of Emergencia timonensis SN18. It holds 3 reactions and 2 genes.
The model file names no subsystems; reactions are grouped by the subsystem or pathway that their identifiers have in BiGG, VMH, KEGG or MetaCyc, so a group may be only a fragment of its pathway.

- H2O + Trans-2-Methylbut-2-enoyl-CoA <=> (S)-3-Hydroxy-2-methylbutyryl-CoA in the cytosol. 2 Methylprop 2 enoyl CoA  2 Methylbut 2 enoyl CoA (EC 4.2.1.17), encoded by BN6539_RS15795.
- NAD+ + (S)-3-Hydroxy-2-methylbutyryl-CoA <=> H+ + NADH + 2-Methyl-3-acetoacetyl-CoA in the cytosol. 3 hydroxyacyl CoA dehydrogenase  2 Methylacetoacetyl CoA (EC 1.1.1.35), no gene assigned.
- CoA + 2-Methyl-3-acetoacetyl-CoA => Acetyl-CoA + Propanoyl-CoA in the cytosol. 2-Methylacetyl-CoA thiolase (EC 2.3.1.9), encoded by BN6539_RS06255.

Genes: BN6539_RS15795, BN6539_RS06255